Model Exported from COBRA Toolbox (emilpaulitz/PCM): Galactose metabolism
Organism: an organism or community that the file does not name
12 reactions and 1 gene.

- H2O, water + Sucrose + 0.44804 prot_standard → Glucose + D-Fructose in the chloroplast. sucrose glucohydrolase (EC 3.2.1.10, 3.2.1.20, 3.2.1.26, 3.2.1.48), no gene assigned. Evidence and GPR from Uniprot or BRENDA
- H2O, water + 3-beta-D-Galactosyl-sn-glycerol + 0.44804 prot_standard → Glycerol + D-Galactose in the chloroplast. galactosylglycerol galactohydrolase (EC 3.2.1.22), no gene assigned. Evidence and GPR from Uniprot or BRENDA
- D-Galactose + 0.44804 prot_standard → alpha-D-Galactose in the chloroplast. D-galactose 1-epimerase; (EC 5.1.3.3), no gene assigned. Unclear enzyme, but required to connect metabolism
- Adenosine 5-triphosphate + H+, proton + alpha-D-Galactose + 0.44804 prot_standard → Adenosine 5-diphosphate + alpha-D-Galactose 1-phosphate in the chloroplast. ATP:alpha-D-galactose 1-phosphotransferase (EC 2.7.1.6), no gene assigned. Evidence and GPR from Uniprot or BRENDA
- Adenosine 5-diphosphate + alpha-D-Galactose 1-phosphate + 0.44804 prot_standard → Adenosine 5-triphosphate + H+, proton + alpha-D-Galactose in the chloroplast. ATP:alpha-D-galactose 1-phosphotransferase (reversible) (EC 2.7.1.6), no gene assigned. Evidence and GPR from Uniprot or BRENDA
- Diphosphate, Pyrophosphate + UDP-alpha-D-galactose + H+, proton + 0.44804 prot_standard → Uridine triphosphate + alpha-D-Galactose 1-phosphate in the chloroplast. UTP:alpha-D-galactose-1-phosphate uridylyltransferase (reversible) (EC 2.7.7.10, 2.7.7.64), no gene assigned. Evidence and GPR from Uniprot or BRENDA
- Uridine triphosphate + alpha-D-Galactose 1-phosphate + 0.44804 prot_standard → Diphosphate, Pyrophosphate + UDP-alpha-D-galactose + H+, proton in the chloroplast. UTP:alpha-D-galactose-1-phosphate uridylyltransferase (EC 2.7.7.10, 2.7.7.64), no gene assigned. Evidence and GPR from Uniprot or BRENDA
- UDP-alpha-D-galactose + 2 H+, proton + Glucose 1-phosphate + 0.44804 prot_standard → UDP-Glucose + alpha-D-Galactose 1-phosphate in the chloroplast. UDP-glucose:alpha-D-galactose-1-phosphate uridylyltransferase (reversible) (EC 2.7.7.12), no gene assigned. Evidence and GPR from Uniprot or BRENDA
- UDP-Glucose + alpha-D-Galactose 1-phosphate + 0.44804 prot_standard → UDP-alpha-D-galactose + 2 H+, proton + Glucose 1-phosphate in the chloroplast. UDP-glucose:alpha-D-galactose-1-phosphate uridylyltransferase (EC 2.7.7.12), no gene assigned. Evidence and GPR from Uniprot or BRENDA
- 2 H+, proton + Glucose 1-phosphate + 0.116774 prot_G01426 → alpha-D-Glucose 6-phosphate in the chloroplast. alpha-D-Glucose 1-phosphate 1,6-phosphomutase (EC 5.4.2.2), encoded by ATBur_0_5G50720.
- alpha-D-Glucose 6-phosphate + 0.0396092 prot_G01426 → 2 H+, proton + Glucose 1-phosphate in the chloroplast. alpha-D-Glucose 1-phosphate 1,6-phosphomutase (reversible) (EC 5.4.2.2), encoded by ATBur_0_5G50720.
- alpha-D-Galactose + 0.44804 prot_standard → D-Galactose in the chloroplast. D-galactose 1-epimerase; (reversible) (EC 5.1.3.3), no gene assigned. Unclear enzyme, but required to connect metabolism